Fructose and mannose metabolism in Yarrowia lipolytica
Subsystem of v4.1.2 (Halion1/dFBA-Y.lipo), a genome-scale metabolic model of Yarrowia lipolytica. It holds 19 reactions and 15 genes.

- D-fructose 1-phosphate <-> D-glyceraldehyde + dihydroxyacetone phosphate in the cytoplasm. D-fructose 1-phosphate D-glyceraldehyde-3-phosphate-lyase (EC 4.1.2.13), encoded by YALI0E26004g. KEGG R02568. Reaction included due to orthology and bidirectional BLAST with S. cerevisiae gene, added by getModelFromHomology
- D-fructose 1,6-bisphosphate <-> dihydroxyacetone phosphate + glyceraldehyde 3-phosphate in the cytoplasm. fructose-bisphosphate aldolase (EC 4.1.2.13), encoded by YALI0E26004g. PMID 8435847. Reaction included due to orthology and bidirectional BLAST with S. cerevisiae gene, added by getModelFromHomology
- sedoheptulose 1,7-bisphosphate <-> D-erythrose 4-phosphate + dihydroxyacetone phosphate in the cytoplasm. sedoheptulose 1,7-bisphosphate D-glyceraldehyde-3-phosphate-lyase (EC 4.1.2.13), encoded by YALI0E26004g. KEGG R01829. Reaction included due to orthology and bidirectional BLAST with S. cerevisiae gene, added by getModelFromHomology
- dihydroxyacetone phosphate <-> glyceraldehyde 3-phosphate in the cytoplasm. triose-phosphate isomerase (EC 5.3.1.1), encoded by YALI0F05214g. PMID 6759603. Reaction included due to orthology and bidirectional BLAST with S. cerevisiae gene, added by getModelFromHomology
- D-glucitol + NAD -> D-fructose + H+ + NADH in the cytoplasm. D-sorbitol dehydrogenase (D-fructose producing) (EC 1.1.1.14), encoded by YALI0E12463g. KEGG R00875. Reaction included due to orthology and bidirectional BLAST with S. cerevisiae gene, added by getModelFromHomology
- ATP + D-fructose -> ADP + D-fructose 6-phosphate + H+ in the cytoplasm. hexokinase (D-fructose:ATP) (EC 2.7.1.1), encoded by YALI0B22308g. KEGG R00760. Reaction included due to bidirectional BLAST with S. cerevisiae gene, added by getModelFromHomology
- ATP + D-fructose 6-phosphate -> ADP + beta-D-fructose 2,6-bisphosphate + H+ in the cytoplasm. 6-phosphofructo-2-kinase (EC 2.7.1.105), encoded by YALI0F27885g. Reaction included due to orthology and bidirectional BLAST with S. cerevisiae gene, added by getModelFromHomology
- beta-D-fructose 2,6-bisphosphate + H2O -> D-fructose 6-phosphate + phosphate in the cytoplasm. fructose-2,6-bisphosphate 2-phosphatase (EC 3.1.3.46), encoded by YALI0E17633g. KEGG R00763. Reaction included due to orthology and bidirectional BLAST with S. cerevisiae gene, added by getModelFromHomology
- D-mannose 6-phosphate <-> D-fructose 6-phosphate in the cytoplasm. mannose-6-phosphate isomerase (EC 5.3.1.8), encoded by YALI0B18348g. KEGG R00772. Reaction included due to orthology and bidirectional BLAST with S. cerevisiae gene, added by getModelFromHomology
- ATP + D-fructose 6-phosphate -> ADP + D-fructose 1,6-bisphosphate + H+ in the cytoplasm. phosphofructokinase (EC 2.7.1.11), encoded by YALI0D16357g and YALI0D16357g. PMID 3007939. KEGG R00756. Reaction included due to bidirectional BLAST with S. cerevisiae gene, added by getModelFromHomology
- D-fructose 1,6-bisphosphate + H2O -> D-fructose 6-phosphate + phosphate in the cytoplasm. fructose-bisphosphatase (EC 3.1.3.11), encoded by YALI0A15972g. KEGG R00762. Reaction included due to orthology and bidirectional BLAST with S. cerevisiae gene, added by getModelFromHomology
- NADP(+) + D-mannitol <-> D-fructose + H+ + NADPH in the cytoplasm. mannitol dehydrogenase (EC 1.1.1.138), encoded by YALI0B16192g. Reaction curated by previous model reconstruction (iNL895, iYL619_PCP, etc.)
- ATP + glycerone -> ADP + dihydroxyacetone phosphate + H+ in the cytoplasm. dihydroxyacetone kinase (EC 2.7.1.28, 2.7.1.29), encoded by YALI0E20691g or YALI0F09273g. KEGG R01011. Reaction included due to bidirectional BLAST with S. cerevisiae gene, added by getModelFromHomology
- ATP + D-glucose -> ADP + D-glucose 6-phosphate + H+ in the cytoplasm. hexokinase (D-glucose:ATP) (EC 2.7.1.1, 2.7.1.2), encoded by YALI0B22308g or YALI0E15488g. PMID 6394965. KEGG R00299. Reaction included due to bidirectional BLAST with S. cerevisiae gene, added by getModelFromHomology
- ATP + D-mannose -> ADP + D-mannose 6-phosphate + H+ in the cytoplasm. hexokinase (D-mannose:ATP) (EC 2.7.1.1), encoded by YALI0B22308g. KEGG R01326. Reaction included due to bidirectional BLAST with S. cerevisiae gene, added by getModelFromHomology
- D-mannose 1-phosphate <-> D-mannose 6-phosphate in the cytoplasm. phosphomannomutase (EC 5.4.2.8), encoded by YALI0D13112g. KEGG R01818. Reaction included due to bidirectional BLAST with S. cerevisiae gene, added by getModelFromHomology
- L-glucitol + NAD -> H+ + L-sorbose + NADH in the cytoplasm. L-sorbitol dehydrogenase (L-sorbose-producing) (EC 1.1.1.14), encoded by YALI0E12463g. Reaction included due to orthology and bidirectional BLAST with S. cerevisiae gene, added by getModelFromHomology
- D-mannose 1-phosphate + GTP + H+ -> diphosphate + GDP-alpha-D-mannose in the cytoplasm. mannose-1-phosphate guanylyltransferase (EC 2.7.7.13), encoded by YALI0C06490g. KEGG R00885. Reaction included due to orthology and bidirectional BLAST with S. cerevisiae gene, added by getModelFromHomology
- ATP + sedoheptulose 7-phosphate -> ADP + H+ + sedoheptulose 1,7-bisphosphate in the cytoplasm. phosphofructokinase (s7p) (EC 2.7.1.11), encoded by YALI0D16357g and YALI0D16357g. KEGG R01843. Reaction included due to bidirectional BLAST with S. cerevisiae gene, added by getModelFromHomology

Genes: YALI0F27885g, YALI0E26004g, YALI0E12463g, YALI0E20691g, YALI0F09273g, YALI0E17633g, YALI0A15972g, YALI0B22308g, YALI0E15488g, YALI0C06490g, YALI0B18348g, YALI0D16357g, YALI0D13112g, YALI0F05214g, YALI0B16192g